A KEGG organism pathway
Organism: Burkholderia pseudomallei NCTC 13179 (Prokaryotes > Bacteria > Betaproteobacteria > Burkholderia)
Projected from a reference pathway through KEGG orthologs, so not all of it need apply to this organism.

Reactions
  Benzaldehyde => Benzoate. Benzaldehyde + NAD+ + H2O <=> Benzoate + NADH + H+ (R01419, EC 1.2.1.28). Catalysed by benzaldehyde dehydrogenase (NAD): BBK_663.
  3-Hydroxybenzaldehyde => 3-Hydroxybenzoate. 3-Hydroxybenzaldehyde + NAD+ + H2O <=> 3-Hydroxybenzoate + NADH + H+ (R07667, EC 1.2.1.28). Catalysed by benzaldehyde dehydrogenase (NAD): BBK_663.
  4-Hydroxybenzaldehyde => 4-Hydroxybenzoate. 4-Hydroxybenzaldehyde + NAD+ + H2O <=> 4-Hydroxybenzoate + NADH + H+ (R01293, EC 1.2.1.28). Catalysed by benzaldehyde dehydrogenase (NAD): BBK_663.
  4-Methylcatechol => 3-Methyl-cis,cis-hexadienedioate. 4-Methylcatechol + Oxygen <=> 3-Methyl-cis,cis-hexadienedioate (R05299, EC 1.13.11.1). Catalysed by catechol 1,2-dioxygenase: catA (BBK_4630).
  3-Methyl-cis,cis-hexadienedioate => 4-Methylmuconolactone. 4-Methylmuconolactone <=> 3-Methyl-cis,cis-hexadienedioate (R05300, EC 5.5.1.1). Catalysed by muconate cycloisomerase: catB (BBK_4629).
  3-Methyl-cis,cis-hexadienedioate <=> 3-Methylmuconolactone (R09229, EC 5.5.1.1). Catalysed by muconate cycloisomerase: catB.
  3-Chloro-2-methyldienelactone => 3-Chloro-2-methylmaleylacetate. 3-Chloro-2-methyldienelactone + H2O <=> 3-Chloro-2-methylmaleylacetate (R09220, EC 3.1.1.45). Catalysed by carboxymethylenebutenolidase: BBK_4493, BBK_1579.
  2-Chloro-5-methyl-cis-dienelactone => 2-Chloro-5-methylmaleylacetate. 2-Chloro-5-methyl-cis-dienelactone + H2O <=> 2-Chloro-5-methylmaleylacetate (R09222, EC 3.1.1.45). Catalysed by carboxymethylenebutenolidase: BBK_4493, BBK_1579.

Name of this pathway: Toluene degradation - Burkholderia pseudomallei NCTC 13179
KEGG pathway bpk00623
Class: Metabolism > Xenobiotics biodegradation and metabolism
